964.22 (emmamglass/ProbioticsAndWomensHealth): Streptomycin biosynthesis
Organism: Herbaspirillum seropedicae
6 reactions and 13 genes.
The model file names no subsystems; reactions are grouped by the subsystem or pathway that their identifiers have in BiGG, VMH, KEGG or MetaCyc, so a group may be only a fragment of its pathway.
The model names genes by KEGG entries, such as upv:EJN92_03410. These are probably homologs, not this organism's own genes.

- ATP + D-Glucose <-> D-glucose-6-phosphate + ADP + H+ in the cytosol. Hexokinase (EC 2.7.1.1, 2.7.1.2), encoded by upv:EJN92_03410 or azr:CJ010_12065 or hsz:ACP92_17850 or aon:DEH84_11885 or jsv:CNX70_12780 or jal:BZG29_12375.
- dTDPglucose -> dTDP-4-oxo-6-deoxy-D-glucose + H2O in the cytosol. Dtdp-Glucose 4,6-Dehydratase (EC 4.2.1.46), encoded by hse:Hsero_4410.
- dTDP-4-oxo-6-deoxy-D-glucose <-> dTDP-4-oxo-L-rhamnose in the cytosol. dTDP-4-dehydro-6-deoxy-D-glucose 3,5-epimerase (EC 5.1.3.13), encoded by hse:Hsero_4411.
- dTDP-4-oxo-L-rhamnose + NADPH + H+ <-> dTDP-rhamnose + NADP in the cytosol. Dtdp-4-Dehydrorhamnose Reductase (EC 1.1.1.133), encoded by hse:Hsero_4218 or hse:Hsero_4372.
- Inositol 3-phosphate + H2O -> Phosphate + L-Inositol in the cytosol. Myo-Inositol-1(Or 4)-Monophosphatase (EC 3.1.3.25), encoded by hse:Hsero_1723.
- L-Inositol + NAD <-> 2-Inosose + NADH + H+ in the cytosol. myo-Inositol:NAD+ 2-oxidoreductase (EC 1.1.1.18), encoded by hse:Hsero_2421 or hse:Hsero_2422.

Genes: upv:EJN92_03410, azr:CJ010_12065, hsz:ACP92_17850, aon:DEH84_11885, jsv:CNX70_12780, jal:BZG29_12375, hse:Hsero_4410, hse:Hsero_4218, hse:Hsero_4372, hse:Hsero_2421, hse:Hsero_2422, hse:Hsero_4411, hse:Hsero_1723